One subsystem of The Consensus Genome-Scale Metabolic Model of Yeast (hongzhonglu/digital_cell_course), a genome-scale metabolic model of Saccharomyces cerevisiae S288C: 26 reactions and 27 genes.

- ATP + L-arginine + tRNA(Arg) -> AMP + Arg-tRNA(Arg) + diphosphate in the cytoplasm. arginyl-tRNA synthetase (EC 6.1.1.19), encoded by YDR341C. KEGG R03646; MetaNetX MNXR95950.
- ATP + L-arginine + tRNA(Arg) -> AMP + Arg-tRNA(Arg) + diphosphate in the mitochondrion. arginyl-tRNA synthetase (EC 6.1.1.19), encoded by MSR1 [YHR091C]. KEGG R03646; MetaNetX MNXR95950.
- ATP + L-asparagine + tRNA(Asn) -> AMP + Asn-tRNA(Asn) + diphosphate in the cytoplasm. Asparaginyl-tRNA synthetase (EC 6.1.1.22), encoded by DED81 [YHR019C]. PMID 9605503. KEGG R03648; MetaNetX MNXR96064.
- ATP + L-aspartate + tRNA(Asp) -> AMP + Asp-tRNA(Asp) + diphosphate in the cytoplasm. Aspartyl-tRNA synthetase (EC 6.1.1.12), encoded by DPS1 [YLL018C]. PMID 3902099. KEGG R05577; MetaNetX MNXR96101.
- ATP + L-cysteine + tRNA(Cys) -> AMP + Cys-tRNA(Cys) + diphosphate in the cytoplasm. cysteinyl-tRNA synthetase (EC 6.1.1.16), encoded by CRS1 [YNL247W]. PMID 9523015. KEGG R03650; MetaNetX MNXR97018.
- ATP + L-glutamine + tRNA(Gln) -> AMP + diphosphate + Gln-tRNA(Gln) in the cytoplasm. glutaminyl-tRNA synthetase (EC 6.1.1.18), encoded by GLN4 [YOR168W]. PMID 2991203. KEGG R03652; MetaNetX MNXR100257.
- ATP + L-glutamate + tRNA(Glu) -> AMP + diphosphate + Glu-tRNA(Glu) in the cytoplasm. glutamyl-tRNA synthetase (EC 6.1.1.17), encoded by GUS1 [YGL245W]. KEGG R05578; MetaNetX MNXR100295.
- ATP + L-histidine + tRNA(His) -> AMP + diphosphate + His-tRNA(His) in the cytoplasm. histidyl-tRNA synthetase (EC 6.1.1.21), encoded by HTS1 [YPR033C]. PMID 1459448. KEGG R03655; MetaNetX MNXR100643.
- ATP + L-isoleucine + tRNA(Ile) -> AMP + diphosphate + Ile-tRNA(Ile) in the cytoplasm. isoleucyl-tRNA synthetase (EC 6.1.1.5), encoded by ILS1 [YBL076C]. PMID 7619074. KEGG R03656; MetaNetX MNXR100820.
- ATP + L-leucine + tRNA(Leu) -> AMP + diphosphate + Leu-tRNA(Leu) in the cytoplasm. leucyl-tRNA synthetase (EC 6.1.1.4), encoded by CDC60 [YPL160W]. PMID 9742237. KEGG R03657; MetaNetX MNXR101053.
- ATP + L-lysine + tRNA(Lys) -> AMP + diphosphate + Lys-tRNA(Lys) in the cytoplasm. lysyl-tRNA synthetase (EC 6.1.1.6), encoded by KRS1 [YDR037W]. PMID 2903861. KEGG R03658; MetaNetX MNXR101264.
- ATP + L-lysine + tRNA(Lys) -> AMP + diphosphate + Lys-tRNA(Lys) in the mitochondrion. lysyl-tRNA synthetase (EC 6.1.1.6), encoded by MSK1 [YNL073W]. PMID 2016746. KEGG R03658; MetaNetX MNXR101264.
- ATP + L-methionine + tRNA(Met) -> AMP + diphosphate + Met-tRNA(Met) in the cytoplasm. methionyl-tRNA synthetase (EC 6.1.1.10), encoded by MES1 [YGR264C]. PMID 6304034. KEGG R03659; MetaNetX MNXR101488.
- ATP + L-methionine + tRNA(Met) -> AMP + diphosphate + Met-tRNA(Met) in the mitochondrion. methionyl-tRNA synthetase (EC 6.1.1.10), encoded by MSM1 [YGR171C]. PMID 2645139. KEGG R03659; MetaNetX MNXR101488.
- ATP + L-phenylalanine + tRNA(Phe) -> AMP + diphosphate + Phe-tRNA(Phe) in the cytoplasm. phenylalanyl-tRNA synthetase (EC 6.1.1.20), encoded by FRS2 [YFL022C] and FRS1 [YLR060W]. PMID 3049607. KEGG R03660; MetaNetX MNXR102634.
- ATP + L-proline + tRNA(Pro) -> AMP + diphosphate + Pro-tRNA(Pro) in the cytoplasm. prolyl-tRNA synthetase (EC 6.1.1.15), encoded by YHR020W. KEGG R03661; MetaNetX MNXR103208. model.S(601,719) curated (PR #222)
- ATP + L-serine + tRNA(Ser) -> AMP + diphosphate + Ser-tRNA(Ser) in the cytoplasm. seryl-tRNA synthetase (EC 6.1.1.11), encoded by SES1 [YDR023W] or DIA4 [YHR011W]. PMID 3031581. KEGG R03662; MetaNetX MNXR104350.
- ATP + L-threonine + tRNA(Thr) -> AMP + diphosphate + Thr-tRNA(Thr) in the cytoplasm. threonyl-tRNA synthetase (EC 6.1.1.3), encoded by THS1 [YIL078W]. PMID 2995918. KEGG R03663; MetaNetX MNXR104848.
- ATP + L-tryptophan + tRNA(Trp) -> AMP + diphosphate + Trp-tRNA(Trp) in the cytoplasm. tryptophanyl-tRNA synthetase (EC 6.1.1.2), encoded by WRS1 [YOL097C]. PMID 9046085. KEGG R03664; MetaNetX MNXR104948.
- ATP + L-valine + tRNA(Val) -> AMP + diphosphate + Val-tRNA(Val) in the cytoplasm. valyl-tRNA synthetase (EC 6.1.1.9), encoded by VAS1 [YGR094W]. PMID 3294828. KEGG R03665; MetaNetX MNXR105186.
- ATP + L-valine + tRNA(Val) -> AMP + diphosphate + Val-tRNA(Val) in the mitochondrion. valyl-tRNA synthetase (EC 6.1.1.9), encoded by VAS1 [YGR094W]. PMID 3294828. KEGG R03665; MetaNetX MNXR105186.
- H2O + Glycyl-tRNA(Ala) <-> H+ + L-glycine + tRNA(Ala) in the cytoplasm. D-aminoacyl-tRNA deacylase (DTD) (EC 3.1.1.96) (D-tyrosyl-tRNA(Tyr) deacylase) (Gly-tRNA(Ala) deacylase) (EC 3.1.1.-), encoded by DTD1 [YDL219W]. added after new annotation (PR #142) | model.S(601,3584) curated (PR #222)
- ATP + L-glycine + tRNA(Gly) -> AMP + diphosphate + Gly-tRNA(Gly) in the cytoplasm. glycyl-tRNA synthetase (EC 6.1.1.14), encoded by GRS1 [YBR121C] or GRS2 [YPR081C]. PMID 10874035. KEGG R03654; MetaNetX MNXR100365.
- ATP + L-alanine + tRNA(Ala) -> Ala-tRNA(Ala) + AMP + diphosphate in the cytoplasm. alanyl-tRNA synthetase (EC 6.1.1.7), encoded by ALA1 [YOR335C]. PMID 7761427. KEGG R03038; MetaNetX MNXR107903.
- H2O + D-tyrosyl-tRNA(Tyr) <-> H+ + tRNA(Tyr) + D-tyrosine in the cytoplasm. D-aminoacyl-tRNA deacylase (DTD) (EC 3.1.1.96) (D-tyrosyl-tRNA(Tyr) deacylase) (Gly-tRNA(Ala) deacylase) (EC 3.1.1.-), encoded by DTD1 [YDL219W]. added after new annotation (PR #142)
- ATP + L-tyrosine + tRNA(Tyr) -> AMP + diphosphate + Tyr-tRNA(Tyr) in the cytoplasm. tyrosyl-tRNA synthetase (EC 6.1.1.1), encoded by TYS1 [YGR185C]. PMID 8509419. KEGG R02918; MetaNetX MNXR105001.

Genes: ALA1, YDR341C, MSR1, DED81, DPS1, CRS1, GLN4, GUS1, GRS1, GRS2, HTS1, ILS1, CDC60, KRS1, MSK1, MES1, MSM1, FRS2, FRS1, YHR020W, SES1, DIA4, THS1, WRS1, TYS1, VAS1, DTD1

Subsystem: tRNA metabolism